Styrene degradation in Streptococcus suis (strain GZ1)
Subsystem of Path2Models BMID000000142704, a genome-scale metabolic model of Streptococcus suis (strain GZ1). It holds 2 reactions and 1 gene.
The model assigns no subsystems; reactions are grouped by the KEGG pathway of their KEGG reaction, so a group may be only a fragment of its pathway. Arrows are two-way because the pipeline did not curate directions.

reaction | equation | compartment | EC | gene rule | PMID
MNXR706_i: 2-phenylacetamide amidohydrolase | H(+) + H2O + 2-phenylacetamide ⇌ H(+) + NH4(+) + phenylacetate | intracellular | 3.5.1.4 | SSGZ1_0279 | -
MNXR55043_i: R05551 | H2O + acrylamide ⇌ acrylate + NH4(+) | intracellular | 3.5.1.4, 3.5.1.49 | SSGZ1_0279 | -